AGORA2 Escherichia coli O111 H8 str CVM9574: Heme synthesis
Organism: Escherichia coli O111 H8 str CVM9574
8 reactions and 7 genes.

- Fe2+ + Protoporphyrin -> 2 H+ + Protoheme in the cytosol. Ferrochelatase, Cytosol, encoded by BC92_RS08735.
- Farnesyl diphosphate + H2O + Protoheme -> Heme O + Diphosphate in the cytosol. Heme O synthase (EC 2.5.1.-), encoded by BC92_RS24795.
- L-Glutamate 1-semialdehyde <-> 5-Amino-4-oxopentanoate in the cytosol. glutamate-1-semialdehyde aminotransferase (EC 5.4.3.8), encoded by BC92_RS23080.
- 2 5-Amino-4-oxopentanoate -> 2 H2O + H+ + Porphobilinogen in the cytosol. Porphobilinogen Synthase (EC 4.2.1.24), encoded by BC92_RS22120.
- H2O + 4 Porphobilinogen -> Hydroxymethylbilane + 4 Ammonium in the cytosol. Hydroxymethylbilane Synthase (EC 2.5.1.61, 4.3.1.8), encoded by BC92_RS21640.
- Hydroxymethylbilane -> H2O + Uroporphyrinogen III in the cytosol. Uroporphyrinogen-Iii Synthase (EC 4.2.1.75), encoded by BC92_RS21635.
- 4 H+ + Uroporphyrinogen III -> 4 CO2 + Coproporphyrinogen III in the cytosol. Uroporphyrinogen Decarboxylase (Uroporphyrinogen Iii) (EC 4.1.1.37), encoded by BC92_RS07565.
- UroporphyrinogenI + 4 H+ -> 4 CO2 + Coproporphyrinogen I in the cytosol. uroporphyrinogen decarboxylase (uroporphyrinogen I) (EC 4.1.1.37), encoded by BC92_RS07565.